One subsystem of Path2Models BMID000000140884, a genome-scale metabolic model of Synechococcus elongatus (strain PCC 7942): 1 reaction and 1 gene.
The model assigns no subsystems; reactions are grouped by the KEGG pathway of their KEGG reaction, so a group may be only a fragment of its pathway. Arrows are two-way because the pipeline did not curate directions.

reaction | equation | compartment | EC | gene rule | PMID
(1S,2R)-1-C-(indol-3-yl)glycerol 3-phosphate D-glyceraldehyde-3-phosphate-lyase | indole + D-glyceraldehyde 3-phosphate ⇌ (1S,2R)-1-C-(indol-3-yl)glycerol 3-phosphate(2-) | intracellular | 4.1.2.8, 4.2.1.20 | Synpcc7942_0411 | -

Subsystem: Benzoxazinoid biosynthesis